Hyphomicrobium-nitrativorans (paromita98/RECONSTRUCTION-OF-GENOME-SCALE-METABOLIC-MODEL): gamma-resorcylate degradation I
Organism: Hyphomicrobium nitrativorans
3 reactions and 3 genes.

1. 3-oxoadipate:NAD+ oxidoreductase (rxn02141_c0), EC 1.3.1.32
   H+ + NADH + Maleylacetate -> NAD + 3-Oxoadipate  (cytosol)
   Genes: NC_022997_1_1481145_1479736 or NC_022997_1_2173845_2172439 or NC_022997_1_2652127_2653641
   KEGG R02988; MetaNetX MNXR107871

2. 3-oxoadipate:NADP+ oxidoreductase (rxn02142_c0), EC 1.3.1.32
   H+ + NADPH + Maleylacetate -> NADP + 3-Oxoadipate  (cytosol)
   Genes: NC_022997_1_1481145_1479736 or NC_022997_1_2173845_2172439 or NC_022997_1_2652127_2653641
   KEGG R02989; MetaNetX MNXR107872

3. maleylacetate reductase (rxn16086_c0), EC 1.3.1.32
   H+ + NADH + 5-Methylmaleylacetate -> NAD + 2-Methyl-3-oxoadipate  (cytosol)
   Genes: NC_022997_1_1481145_1479736 or NC_022997_1_2173845_2172439 or NC_022997_1_2652127_2653641

Genes: NC_022997_1_1481145_1479736, NC_022997_1_2173845_2172439, NC_022997_1_2652127_2653641